L-glutamine biosynthesis III in an organism or community that the file does not name
Subsystem of Mada106 (Talon-Jost/SynCom), a genome-scale metabolic model of an organism or community that the file does not name. It holds 18 reactions and 5 genes.

1. ATP:pyruvate,phosphate phosphotransferase (rxn00151_c0), EC 2.7.9.1
   Phosphate + Pyruvate + ATP => PPi + 2 H+ + AMP + Phosphoenolpyruvate  (cytosol)
   Genes: gnl_DSMZ_unitig_0_quiver_consensus_2990932_2993556

2. phosphate:oxaloacetate carboxy-lyase (adding phosphate;phosphoenolpyruvate-forming) (rxn00251_c0), EC 4.1.1.31
   H2O + CO2 + Phosphoenolpyruvate => Phosphate + H+ + Oxaloacetate  (cytosol)

3. acetyl-CoA:oxaloacetate C-acetyltransferase (thioester-hydrolysing) (rxn00256_c0), EC 2.3.3.3, 2.3.3.16, 2.3.3.1, 4.1.3.7
   H2O + Acetyl-CoA + Oxaloacetate => H+ + CoA + Citrate  (cytosol)
   Genes: gnl_DSMZ_unitig_0_quiver_consensus_672542_673810

4. citrate hydroxymutase (rxn00973_c0), EC 4.2.1.3, 4.2.1.4
   Citrate <=> Isocitrate  (cytosol)
   Genes: gnl_DSMZ_unitig_0_quiver_consensus_1393184_1395997

5. Isocitrate:NADP+ oxidoreductase (decarboxylating) (rxn00198_c0), EC 1.1.1.42
   NADP + Isocitrate => CO2 + 2-Oxoglutarate + NADPH  (cytosol)
   Genes: gnl_DSMZ_unitig_0_quiver_consensus_2386316_2388526

6. L-Glutamate:ferredoxin oxidoreductase (transaminating) (rxn05760_c0), EC 1.4.7.1
   2 H+ + 2-Oxoglutarate + L-Glutamine + 2 Reducedferredoxin => 2 L-Glutamate + 2 Oxidizedferredoxin  (cytosol)
   Genes: gnl_DSMZ_unitig_0_quiver_consensus_1752173_1747671

7. Isocitrate:NADP+ oxidoreductase (decarboxylating) (rxn01387_c0), EC 1.1.1.42
   NADP + Isocitrate <=> H+ + NADPH + Oxalosuccinate  (cytosol)
   Genes: gnl_DSMZ_unitig_0_quiver_consensus_2386316_2388526

8. oxalosuccinate carboxy-lyase (2-oxoglutarate-forming) (rxn00199_c0), EC 1.1.1.42
   H+ + Oxalosuccinate => CO2 + 2-Oxoglutarate  (cytosol)
   Genes: gnl_DSMZ_unitig_0_quiver_consensus_2386316_2388526

9. Isocitrate:NADP+ oxidoreductase (rxn15278_c0), EC 1.1.1.42
   NADP + D-threo-Isocitric acid <=> H+ + NADPH + Oxalosuccinate  (cytosol)
   Genes: gnl_DSMZ_unitig_0_quiver_consensus_2386316_2388526

10. Isocitrate:NADP+ oxidoreductase (rxn15279_c0), EC 1.1.1.42
   NADP + D-erythro-Isocitric acid <=> H+ + NADPH + Oxalosuccinate  (cytosol)
   Genes: gnl_DSMZ_unitig_0_quiver_consensus_2386316_2388526

11. isocitrate hydro-lyase (cis-aconitate-forming) (rxn01388_c0), EC 4.2.1.3, 4.2.1.4
   Isocitrate <=> H2O + cis-Aconitate  (cytosol)
   Genes: gnl_DSMZ_unitig_0_quiver_consensus_1393184_1395997

12. citrate hydro-lyase (cis-aconitate-forming) (rxn00974_c0), EC 4.2.1.3, 4.2.1.4
   Citrate <=> H2O + cis-Aconitate  (cytosol)
   Genes: gnl_DSMZ_unitig_0_quiver_consensus_1393184_1395997

13. isocitrate hydro-lyase (cis-aconitate-forming) (rxn15280_c0), EC 4.2.1.3, 4.2.1.4
   D-threo-Isocitric acid <=> H2O + cis-Aconitate  (cytosol)
   Genes: gnl_DSMZ_unitig_0_quiver_consensus_1393184_1395997

14. isocitrate hydro-lyase (cis-aconitate-forming) (rxn15281_c0), EC 4.2.1.3, 4.2.1.4
   D-erythro-Isocitric acid <=> H2O + cis-Aconitate  (cytosol)
   Genes: gnl_DSMZ_unitig_0_quiver_consensus_1393184_1395997

15. citrate hydroxymutase (rxn15171_c0), EC 4.2.1.3, 4.2.1.4
   Citrate <=> D-threo-Isocitric acid  (cytosol)
   Genes: gnl_DSMZ_unitig_0_quiver_consensus_1393184_1395997

16. Isocitrate:NADP+ oxidoreductase (decarboxylating) (rxn15022_c0), EC 1.1.1.42
   NADP + D-threo-Isocitric acid => CO2 + 2-Oxoglutarate + NADPH  (cytosol)
   Genes: gnl_DSMZ_unitig_0_quiver_consensus_2386316_2388526

17. citrate hydroxymutase (rxn15172_c0), EC 4.2.1.3, 4.2.1.4
   Citrate <=> D-erythro-Isocitric acid  (cytosol)
   Genes: gnl_DSMZ_unitig_0_quiver_consensus_1393184_1395997

18. Isocitrate:NADP+ oxidoreductase (decarboxylating) (rxn15023_c0), EC 1.1.1.42
   NADP + D-erythro-Isocitric acid => CO2 + 2-Oxoglutarate + NADPH  (cytosol)
   Genes: gnl_DSMZ_unitig_0_quiver_consensus_2386316_2388526